Central Metabolism in an organism or community that the file does not name
Subsystem of SRR9221975.asm1 (Gibbons-Lab/2021_microbiome_course_data), a genome-scale metabolic model of an organism or community that the file does not name. It holds 3 reactions and 2 genes.
The model file names no subsystems; reactions are grouped by the subsystem or pathway that their identifiers have in BiGG, VMH, KEGG or MetaCyc, so a group may be only a fragment of its pathway.

reaction | equation | compartment | EC | gene rule | PMID
13PPDH: 1,3-propanediol dehydrogenase | 3-Hydroxypropanal + H+ + Nicotinamide adenine dinucleotide - reduced <-> 1,3-Propanediol + Nicotinamide adenine dinucleotide | cytosol | 1.1.1.202 | k79_13_17 | -
INS2D: Inositol 2-dehydrogenase | Myo-Inositol + Nicotinamide adenine dinucleotide -> 2-Inosose + H+ + Nicotinamide adenine dinucleotide - reduced | cytosol | 1.1.1.18 | - | -
PPDK: Pyruvate,phosphate dikinase. | ATP + Phosphate + Pyruvate -> AMP + H+ + Phosphoenolpyruvate + Diphosphate | cytosol | 2.7.9.1 | k79_87_8 | -